photorespiration II in an organism or community that the file does not name
Subsystem of B_longum_NCC2705 (cumbof/muODE), a genome-scale metabolic model of an organism or community that the file does not name. It holds 5 reactions and 4 genes.

- ATP + Glycerate => H+ + ADP + 2-Phospho-D-glycerate in the cytosol. ATP:(R)-glycerate 2-phosphotransferase (EC 2.7.1.165), encoded by NC_004307_2_532.
- 2-Phospho-D-glycerate <=> 3-Phosphoglycerate in the cytosol. 2-Phospho-D-glycerate 2,3-phosphomutase (EC 5.4.2.11), encoded by NC_004307_2_1675.
- H2O + Glycine + 5-10-Methylenetetrahydrofolate <=> L-Serine + Tetrahydrofolate in the cytosol. 5,10-Methylenetetrahydrofolate:glycine hydroxymethyltransferase (EC 2.1.2.1), no gene assigned.
- L-Serine + H4MPT => H2O + Glycine + 5,10-Methylenetetrahydromethanopterin in the cytosol. 5,10-methylenetetrahydromethanopterin:glycine hydroxymethyltransferase (EC 2.1.2.1), no gene assigned. Closed in the default model.
- NAD + Glycine + Tetrahydrofolate => CO2 + NADH + NH3 + 5-10-Methylenetetrahydrofolate in the cytosol. glycine synthase (EC 1.8.1.4), encoded by NC_004307_2_770 or NC_004307_2_921.